Cardiolipin Biosynthesis CL(8:0/14:0/19:0/i-19:0) (SMP0308999)

Organism: Mus musculus
Category: Metabolite Pathway / Metabolic

Description
Cardiolipin (CL) is an important component of the inner mitochondrial membrane where it constitutes about 20% of the total lipid composition. It is essential for the optimal function of numerous enzymes that are involved in mitochondrial energy metabolism (Wikipedia). Cardiolipin biosynthesis occurs mainly in the mitochondria, but there also exists an alternative synthesis route for CDP-diacylglycerol that takes place in the endoplasmic reticulum. This second route may supplement this pathway. All membrane-localized enzymes are coloured dark green in the image. First, dihydroxyacetone phosphate (or glycerone phosphate) from glycolysis is used by the cytosolic enzyme glycerol-3-phosphate dehydrogenase [NAD(+)] to synthesize sn-glycerol 3-phosphate. Second, the mitochondrial outer membrane enzyme glycerol-3-phosphate acyltransferase esterifies an acyl-group to the sn-1 position of sn-glycerol 3-phosphate to form 1-acyl-sn-glycerol 3-phosphate (lysophosphatidic acid or LPA). Third, the enzyme 1-acyl-sn-glycerol-3-phosphate acyltransferase converts LPA into phosphatidic acid (PA or 1,2-diacyl-sn-glycerol 3-phosphate) by esterifying an acyl-group to the sn-2 position of the glycerol backbone. PA is then transferred to the inner mitochondrial membrane to continue cardiolipin synthesis. Fourth, magnesium-dependent phosphatidate cytidylyltransferase catalyzes the conversion of PA into CDP-diacylglycerol. Fifth, CDP-diacylglycerol--glycerol-3-phosphate 3-phosphatidyltransferase synthesizes phosphatidylglycerophosphate (PGP). Sixth, phosphatidylglycerophosphatase and protein-tyrosine phosphatase dephosphorylates PGP to form phosphatidylglycerol (PG). Last, cardiolipin synthase catalyzes the synthesis of cardiolipin by transferring a phosphatidyl group from a second CDP-diacylglycerol to PG. It requires a divalent metal cation cofactor.

References
PMID 3027100, PMID 3755721, PMID 3015943, PMID 1721057, PMID 16682971, PMID 16141072